One subsystem of Path2Models BMID000000141400, a genome-scale metabolic model of Lawsonia intracellularis (strain PHE/MN1-00): 13 reactions and 19 genes.
The model assigns no subsystems; reactions are grouped by the KEGG pathway of their KEGG reaction, so a group may be only a fragment of its pathway. Arrows are two-way because the pipeline did not curate directions.

- D-fructofuranose 1,6-bisphosphate(4-) ⇌ D-glyceraldehyde 3-phosphate + glycerone phosphate in the intracellular. D-fructose-1,6-bisphosphate D-glyceraldehyde-3-phosphate-lyase (glycerone-phosphate-forming) (EC 4.1.2.13), encoded by LI0763 or MetaCyc_GH6E_790_MONOMER. KEGG R01068, R01070.
- glycerone phosphate ⇌ D-glyceraldehyde 3-phosphate in the intracellular. D-glyceraldehyde-3-phosphate aldose-ketose-isomerase (EC 5.3.1.1), encoded by LI1132 or MetaCyc_GH6E_1177_MONOMER. KEGG R01015.
- D-glyceraldehyde + glycerone phosphate ⇌ D-fructofuranose 1-phosphate(2-) in the intracellular. D-Fructose 1-phosphate D-glyceraldehyde-3-phosphate-lyase (EC 4.1.2.13), encoded by LI0763. KEGG R02568.
- H(+) + D-fructofuranose 1,6-bisphosphate(4-) + ADP ⇌ ATP + beta-D-fructofuranose 6-phosphate(2-) in the intracellular. ATP:D-fructose-6-phosphate 1-phosphotransferase (EC 2.7.1.11), encoded by LI0052 or LI0228 or LI0369 or MetaCyc_GH6E_54_MONOMER. KEGG R00756, R04779.
- H2O + D-fructofuranose 1,6-bisphosphate(4-) ⇌ beta-D-fructofuranose 6-phosphate(2-) + phosphate in the intracellular. D-Fructose-1,6-bisphosphate 1-phosphohydrolase (EC 3.1.3.11), encoded by LI0228 or LI0369 or LI0052 or MetaCyc_GH6E_237_MONOMER or MetaCyc_GH6E_379_MONOMER. KEGG R00762, R04780.
- H2O + beta-D-fructofuranose 2,6-bisphosphate(4-) ⇌ beta-D-fructofuranose 6-phosphate(2-) + phosphate in the intracellular. beta-D-fructose-2,6-bisphosphate 2-phosphohydrolase (EC 3.1.3.25, 3.1.3.46), encoded by LI0094 or MetaCyc_GH6E_97_MONOMER. KEGG R00763, R02731.
- beta-D-fructofuranose 6-phosphate(2-) ⇌ D-mannopyranose 6-phosphate(2-) in the intracellular. D-mannose-6-phosphate aldose-ketose-isomerase (EC 5.3.1.8), encoded by LI0984 or MetaCyc_GH6E_1023_MONOMER. KEGG R00772, R01819.
- alpha-D-mannose 1-phosphate(2-) ⇌ D-mannopyranose 6-phosphate(2-) in the intracellular. D-mannose 6-phosphate 1,6-phosphomutase (EC 5.4.2.8), encoded by LI0674 or MetaCyc_GH6E_200_MONOMER. KEGG R01818.
- H(+) + D-fructofuranose 1,6-bisphosphate(4-) + phosphate ⇌ diphosphate(3-) + beta-D-fructofuranose 6-phosphate(2-) in the intracellular. diphosphate:D-fructose-6-phosphate 1-phosphotransferase (EC 2.7.1.90), encoded by LI0052 or LI0228 or LI0369 or MetaCyc_GH6E_54_MONOMER. KEGG R00764, R02073.
- H(+) + GTP + alpha-D-mannose 1-phosphate(2-) ⇌ diphosphate(3-) + GDP-alpha-D-mannose in the intracellular. GTP:alpha-D-mannose-1-phosphate guanylyltransferase (EC 2.7.7.13), encoded by LI0984 or MetaCyc_GH6E_1023_MONOMER. KEGG R00885.
- H2O + GDP-4-dehydro-6-deoxy-alpha-D-mannose(2-) ⇌ GDP-alpha-D-mannose in the intracellular. GDP-mannose 4,6-hydro-lyase (GDP-4-dehydro-6-deoxy-D-mannose-forming) (EC 4.2.1.47), encoded by LIC082 or MetaCyc_GH6E_1316_MONOMER. KEGG R00888.
- H(+) + GDP-alpha-D-mannose + phosphate ⇌ H(+) + GDP(2-) + alpha-D-mannose 1-phosphate(2-) in the intracellular. GDP:D-mannose-1-phosphate guanylyltransferase (EC 2.7.7.22), encoded by LI0984. KEGG R00883.
- H(+) + GDP-4-dehydro-6-deoxy-alpha-D-mannose(2-) + NADPH ⇌ GDP-beta-L-fucose(2-) + NADP(+) in the intracellular. GDP-L-fucose:NADP+ 4-oxidoreductase (3,5-epimerizing) (EC 1.1.1.271), encoded by LIC080. KEGG R05692.

Subsystem: Fructose and mannose metabolism